heptadecane biosynthesis in an organism or community that the file does not name
Subsystem of BA (cumbof/muODE), a genome-scale metabolic model of an organism or community that the file does not name. It holds 4 reactions and 2 genes.

1. myristate-[acyl-carrier-protein] ligase, EC 6.2.1.20
   ATP + ACP + Myristic acid -> PPi + H+ + AMP + Myristoyl-ACP  (cytosol)
   Genes: AP009256_1_1464 or AP009256_1_801

2. laurate-[acyl-carrier-protein] ligase, EC 6.2.1.20
   ATP + ACP + ddca -> PPi + H+ + AMP + Dodecanoyl-ACP  (cytosol)
   Genes: AP009256_1_1464 or AP009256_1_801

3. acyl-[acyl-carrier-protein] synthetase  (n-C10:0), EC 6.2.1.20
   ATP + ACP + Decanoate -> PPi + H+ + AMP + Decanoyl-ACP  (cytosol)
   Genes: AP009256_1_1464 or AP009256_1_801

4. acyl-[acyl-carrier-protein] synthetase  (n-C8:0), EC 6.2.1.20
   ATP + ACP + octanoate -> PPi + H+ + AMP + Octanoyl-ACP  (cytosol)
   Genes: AP009256_1_1464 or AP009256_1_801